One subsystem of reduced_model_WT_P2_Bio141_with_exchange_reactions (LewisLabUCSD/iCHO3K), a genome-scale metabolic model of an organism or community that the file does not name: 49 reactions and 105 genes.

1. Phosphatidylinositol-3, 4, 5-Trisphosphate 3-Phosphatase
   h2o + 1-phosphatidyl-1d-myo-inositol 5-phosphate(3-) -> phosphate + 1-phosphatidyl-1d-myo-inositol(1-)  (Golgi apparatus)
   Genes: LOC100753123 or Pten

2. Phosphatidylinositol N-Acetylglucosaminyltransferase
   udp-n-acetyl-d-glucosamine + 1-phosphatidyl-1d-myo-inositol(1-) -> proton + udp c9h11n2o12p2 + 6-(n-acetyl-alpha-d-glucosaminyl)-1-phosphatidyl-1d-myo-inositol(1-)  (endoplasmic reticulum)
   Genes: Pigq or Pigh or Pigc or Pyurf or Piga or LOC100769454 or Pigy

3. N-Acetylglucosaminylphosphatidylinositol Deacetylase
   h2o + 6-(n-acetyl-alpha-d-glucosaminyl)-1-phosphatidyl-1d-myo-inositol(1-) -> acetate + 6-(alpha-d-glucosaminyl)-1-phosphatidyl-1d-myo-inositol  (endoplasmic reticulum)
   Genes: Pigl

4. HMR_7187
   palmitoyl-coa (n-c16:0coa) + 6-(alpha-d-glucosaminyl)-1-phosphatidyl-1d-myo-inositol -> coenzyme a + glucosaminyl-acylphosphatidylinositol  (endoplasmic reticulum)
   Genes: Pigw

5. Myo-Inositol-1-Phosphate Synthase, EC 5.5.1.4
   d-glucose 6-phosphate -> 1d-myo-inositol 1-phosphate(2-)  (cytosol)
   Genes: Isyna1

6. myo-inositol 1-phosphatase, EC 3.1.3.25
   h2o + 1d-myo-inositol 1-phosphate(2-) -> phosphate + myo-inositol  (cytosol)
   Genes: Impa1 or Impa2 or Mtmr1 or Mtmr2

7. 1D-Myo-Inositol-3-Phosphate Lyase (Isomerizing), EC 5.5.1.4
   d-glucose 6-phosphate -> 1d-myo-inositol 3-phosphate(2-)  (cytosol)
   Genes: Isyna1

8. myo-inositol 3-phosphatase, EC 3.1.3.25
   h2o + 1d-myo-inositol 3-phosphate(2-) -> phosphate + myo-inositol  (cytosol)
   Genes: Impa1 or Impa2

9. phosphatidylinositol-3-phosphate 3-phosphatase, nuclear
   h2o + 1-phosphatidyl-1d-myo-inositol 3-phosphate(3-) -> phosphate + 1-phosphatidyl-1d-myo-inositol(1-)  (nucleus)
   Genes: Pten

10. phosphatidylinositol 5-kinase, nuclear
   atp c10h12n5o13p3 + 1-phosphatidyl-1d-myo-inositol(1-) -> proton + adp c10h12n5o10p2 + 1-phosphatidyl-1d-myo-inositol 5-phosphate(3-)  (nucleus)
   Genes: Pip5k1a or Pip5k1c or LOC100750926

11. phosphatidylinositol 3-phosphate 4-kinase, nuclear
   atp c10h12n5o13p3 + 1-phosphatidyl-1d-myo-inositol 3-phosphate(3-) -> proton + adp c10h12n5o10p2 + 1-phosphatidyl-1d-myo-inositol 3,4-bisphosphate(5-)  (nucleus)

12. phosphatidylinositol-3,4-bisphosphate 3-phosphatase, nuclear
   h2o + 1-phosphatidyl-1d-myo-inositol 3,4-bisphosphate(5-) -> phosphate + 1-phosphatidyl-1d-myo-inositol 4-phosphate(3-)  (nucleus)
   Genes: Pten

13. HMR 6545
   h2o + 1-phosphatidyl-1d-myo-inositol 3,5-bisphosphate(5-) -> phosphate + 1-phosphatidyl-1d-myo-inositol 3-phosphate(3-)  (cytosol)
   Genes: Mtmr7 or Phpt1 or Mtmr1 or Mtmr2 or Tns2 or Nt5dc3 or Fig4 or Plppr5 or Nt5c or Sgpp1 or Ctdspl2 or Ptprq or Mtmr6 or Dusp11 or Ptpdc1 or Plpp7 or Sgpp2 or Mtmr14 or Inppl1 or Pmpca or Inpp5f or Nt5m or Plpp6 or Sacm1l or LOC100758361

14. phosphatidylinositol 3-phosphate 4-kinase
   atp c10h12n5o13p3 + 1-phosphatidyl-1d-myo-inositol 3-phosphate(3-) -> proton + adp c10h12n5o10p2 + 1-phosphatidyl-1d-myo-inositol 3,4-bisphosphate(5-)  (cytosol)
   Genes: LOC100750926 or Pip5k1a or Pip5k1c or Pip4k2b or Pip4k2a

15. Phosphatidylinositol-3, 4, 5-Trisphosphate 3-Phosphatase, EC 3.1.3.64, 3.1.3.67
   h2o + 1-phosphatidyl-1d-myo-inositol 3,4-bisphosphate(5-) -> phosphate + 1-phosphatidyl-1d-myo-inositol 4-phosphate(3-)  (cytosol)
   Genes: Pten or LOC100753123

16. phosphatidylinositol 4-phosphate phospholipase C
   h2o + 1-phosphatidyl-1d-myo-inositol 4-phosphate(3-) -> proton + Diacylglycerol + 1d-myo-inositol 1,4-bisphosphate  (cytosol)
   Genes: Plcz1 or Plcd3 or Plcxd2 or Plcd1 or Plce1 or Plcg2 or Plcb4 or Plcb1 or Plcb3 or Plcg1 or Plcl1 or Plcb2 or Plch2 or Plch1 or Plcd4

17. inositol-1,4-bisphosphate 1-phosphatase, EC 3.1.3.57
   h2o + 1d-myo-inositol 1,4-bisphosphate -> phosphate + 1d-myo-inositol 4-phosphate(2-)  (cytosol)
   Genes: LOC100755639 or Inpp1

18. myo-inositol 4-phosphatase, EC 3.1.3.25
   h2o + 1d-myo-inositol 4-phosphate(2-) -> phosphate + myo-inositol  (cytosol)
   Genes: Impa1 or Impa2

19. phosphatidylinositol 3,4-bisphosphate 5-kinase
   atp c10h12n5o13p3 + 1-phosphatidyl-1d-myo-inositol 3,4-bisphosphate(5-) -> proton + adp c10h12n5o10p2 + 1-phosphatidyl-1d-myo-inositol 3,4,5-trisphosphate(7-)  (cytosol)
   Genes: LOC100750926 or Pip5k1a or Pip5k1c

20. Phosphatidylinositol-3, 4, 5-Trisphosphate 3-Phosphatase
   h2o + 1-phosphatidyl-1d-myo-inositol 3,4,5-trisphosphate(7-) -> phosphate + 1-phosphatidyl-1d-myo-inositol 3,5-bisphosphate(5-)  (cytosol)
   Genes: LOC100753123 or Pten

21. 1-Phosphatidylinositol-4-Phosphate 5-Kinase
   atp c10h12n5o13p3 + 1-phosphatidyl-1d-myo-inositol 3,5-bisphosphate(5-) -> proton + adp c10h12n5o10p2 + 1-phosphatidyl-1d-myo-inositol 3,4,5-trisphosphate(7-)  (cytosol)
   Genes: LOC100750926 or Pip5k1a or Pip5kl1 or Pip5k1c

22. phosphatidylinositol-3,4,5-trisphosphate 3-phosphatase
   h2o + 1-phosphatidyl-1d-myo-inositol 3,4,5-trisphosphate(7-) -> phosphate + phosphatidylinositol 4,5-bisphosphate  (cytosol)
   Genes: Pten or LOC100753123

23. phosphatidylinositol-4,5-bisphosphate 4-phosphatase
   h2o + phosphatidylinositol 4,5-bisphosphate -> phosphate + 1-phosphatidyl-1d-myo-inositol 5-phosphate(3-)  (cytosol)
   Genes: Pip4p1 or Pip4p2

24. Phosphatidylinositol-3, 4, 5-Trisphosphate 3-Phosphatase
   h2o + 1-phosphatidyl-1d-myo-inositol 5-phosphate(3-) -> phosphate + 1-phosphatidyl-1d-myo-inositol(1-)  (cytosol)
   Genes: LOC100753123 or Pten

25. phosphatidylinositol 3-kinase
   atp c10h12n5o13p3 + 1-phosphatidyl-1d-myo-inositol(1-) -> proton + adp c10h12n5o10p2 + 1-phosphatidyl-1d-myo-inositol 3-phosphate(3-)  (cytosol)
   Genes: ((Pik3ca or Pik3cb or Pik3cd) and (Pik3r1 or Pik3r2 or LOC100774067)) or (Pik3cg and (Pik3r5 or Pik3r6)) or (Pik3c3 and Pik3r4) or Pik3c2g or Pik3c2a or Pik3c2b

26. phosphatidylinositol 3-phosphate 5-kinase
   atp c10h12n5o13p3 + 1-phosphatidyl-1d-myo-inositol 3-phosphate(3-) -> proton + adp c10h12n5o10p2 + 1-phosphatidyl-1d-myo-inositol 3,5-bisphosphate(5-)  (cytosol)
   Genes: LOC100750926 or Pip5k1c or Pip5k1a or Pikfyve

27. phosphatidylinositol 5-kinase
   atp c10h12n5o13p3 + 1-phosphatidyl-1d-myo-inositol(1-) -> proton + adp c10h12n5o10p2 + 1-phosphatidyl-1d-myo-inositol 5-phosphate(3-)  (cytosol)
   Genes: Pip5k1a or Pip5k1c or LOC100750926

28. phosphatidylinositol-5-phosphate 4-kinase
   atp c10h12n5o13p3 + 1-phosphatidyl-1d-myo-inositol 5-phosphate(3-) -> proton + adp c10h12n5o10p2 + phosphatidylinositol 4,5-bisphosphate  (cytosol)
   Genes: Pip4k2c or Pip4k2a or Pip4k2b

29. phosphatidylinositol-4,5-bisphosphate 5-phosphatase
   h2o + phosphatidylinositol 4,5-bisphosphate -> phosphate + 1-phosphatidyl-1d-myo-inositol 4-phosphate(3-)  (cytosol)
   Genes: Inpp5b or Synj1 or Inpp5e or Inpp5j or Inpp5k or Synj2 or Ocrl

30. phosphatidylinositol 4,5-bisphosphate phospholipase C
   h2o + phosphatidylinositol 4,5-bisphosphate -> proton + Diacylglycerol + 1d myo inositol 1 4 5 trisphosphate c6h9o15p3  (cytosol)
   Genes: Plcz1 or Plcd3 or Plcxd2 or Plch1 or Plce1 or Plcg2 or Plcb4 or Plcb1 or Plcb3 or Plcg1 or Plcl1 or Plcd4 or Plcb2 or Plch2 or Plcd1

31. inositol-1,4,5-trisphosphate 3-kinase
   atp c10h12n5o13p3 + 1d myo inositol 1 4 5 trisphosphate c6h9o15p3 -> proton + adp c10h12n5o10p2 + 1d myo inositol 1 3 4 5 tetrakisphosphate c6h8o18p4  (cytosol)
   Genes: Itpka or Itpkc or Itpkb

32. D-Myo-Inositol 1, 3, 4, 5-Tetrakisphosphate 3-Phosphohydrolase
   h2o + 1d myo inositol 1 3 4 5 tetrakisphosphate c6h8o18p4 -> phosphate + 1d myo inositol 1 4 5 trisphosphate c6h9o15p3  (cytosol)
   Genes: Minpp1

33. inositol-1,4,5-trisphosphate 5-phosphatase
   h2o + 1d myo inositol 1 4 5 trisphosphate c6h9o15p3 -> phosphate + 1d-myo-inositol 1,4-bisphosphate  (cytosol)
   Genes: Inpp5d or Synj1 or Inppl1 or Inpp5j or Synj1 or Inpp5j or Inpp5b or Inpp5e or Inpp5a

34. inositol-1,3,4,5-trisphosphate 5-phosphatase
   h2o + 1d myo inositol 1 3 4 5 tetrakisphosphate c6h8o18p4 -> phosphate + 1d-myo-inositol 1,3,4-trisphosphate  (cytosol)
   Genes: Inpp5d or Synj1 or Inppl1 or Inpp5j or Synj1 or Inpp5j or Inpp5b or Inpp5e or Inpp5a

35. ATP:1D-Myo-Inositol-1, 3, 4-Trisphosphate 5-Phosphotransferase
   atp c10h12n5o13p3 + 1d-myo-inositol 1,3,4-trisphosphate -> proton + adp c10h12n5o10p2 + 1d myo inositol 1 3 4 5 tetrakisphosphate c6h8o18p4  (cytosol)
   Genes: Itpk1

36. inositol-1,3,4-trisphosphate 1-phosphatase, EC 3.1.3.57
   h2o + 1d-myo-inositol 1,3,4-trisphosphate -> phosphate + 1d-myo-inositol 3,4-bisphosphate  (cytosol)
   Genes: LOC100755639 or Inpp1

37. inositol-3,4-bisphosphate 4-phosphatase, EC 3.1.3.66
   h2o + 1d-myo-inositol 3,4-bisphosphate -> phosphate + 1d-myo-inositol 3-phosphate(2-)  (cytosol)
   Genes: Inpp4a or Inpp4b

38. phosphatidylinositol phospholipase C
   h2o + 1-phosphatidyl-1d-myo-inositol(1-) -> proton + Diacylglycerol + 1d-myo-inositol 1-phosphate(2-)  (cytosol)
   Genes: Plcb1 or Plcg2 or Plch1 or Plcd3 or Plcz1 or Plcd4 or Plch2 or Plcg1 or Plce1 or Plcxd2 or Plcb4 or Plcb3 or Plcl1 or Plcb2 or Plcd1

39. phosphatidylinositol-3,4,5-trisphosphate 5-phosphatase
   h2o + 1-phosphatidyl-1d-myo-inositol 3,4,5-trisphosphate(7-) -> phosphate + 1-phosphatidyl-1d-myo-inositol 3,4-bisphosphate(5-)  (cytosol)
   Genes: Inpp5b or Inpp5j or Inpp5d or Inppl1 or Synj2 or Inpp5e or Synj1 or Inpp5j or Synj1 or Inpp5a

40. ATP:1D-Myo-Inositol-Hexakisphosphate 5-Phosphotransferase
   atp c10h12n5o13p3 + Phytic acid -> proton + adp c10h12n5o10p2 + 5 diphosphoinositol pentakisphosphate c6h6o27p7  (cytosol)
   Genes: Ip6k2 or Ppip5k2 or Ip6k3 or Ppip5k1 or Ip6k1

41. ATP:1D-Myo-Inositol-5-Diphosphate-Pentakisphosphate Phosphotransferase
   atp c10h12n5o13p3 + h2o + 5 diphosphoinositol pentakisphosphate c6h6o27p7 -> diphosphate + adp c10h12n5o10p2 + Phytic acid  (cytosol)
   Genes: Ppip5k2 or Ppip5k1

42. inositol-1,2,3,4,5,6-hexaphosphate 2-phosphatase
   h2o + Phytic acid -> proton + phosphate + myo-inositol 1,3,4,5,6-pentakisphosphate(10-)  (cytosol)
   Genes: Ip6k3 or Ip6k1 or LOC100758392 or Nudt4 or LOC103158569

43. inositol-1,3,4,5,6-pentakisphosphate 2-kinase
   atp c10h12n5o13p3 + myo-inositol 1,3,4,5,6-pentakisphosphate(10-) -> adp c10h12n5o10p2 + Phytic acid  (cytosol)
   Genes: Ippk

44. 5-diphosphoinositol-1,2,3,4,6-pentakisphosphate diphosphohydrolase, EC 3.6.1.52
   h2o + 5 diphosphoinositol pentakisphosphate c6h6o27p7 -> phosphate + Phytic acid  (cytosol)
   Genes: LOC100758392 or Nudt4 or LOC103158569 or Ip6k3 or Ip6k1

45. inositol hexakisphosphate kinase, nuclear, EC 2.7.4.21
   atp c10h12n5o13p3 + Phytic acid -> proton + adp c10h12n5o10p2 + 5 diphosphoinositol pentakisphosphate c6h6o27p7  (nucleus)
   Genes: Ip6k2 or Ip6k3 or Ip6k1

46. 5-diphosphoinositol-1,2,3,4,6-pentakisphosphate diphosphohydrolase, nuclear, EC 3.6.1.52
   h2o + 5 diphosphoinositol pentakisphosphate c6h6o27p7 -> phosphate + Phytic acid  (nucleus)
   Genes: Ip6k2 or Ip6k1 or Ip6k3 or Nudt4 or LOC100758392 or LOC103158569

47. diphosphoinositol-1,3,4,6-tetrakisphosphate diphosphohydrolase, nucleus
   h2o + Phytic acid -> proton + phosphate + myo-inositol 1,3,4,5,6-pentakisphosphate(10-)  (nucleus)
   Genes: Ip6k3 or Ip6k2 or Ip6k1 or LOC100758392 or LOC103158569

48. phosphatidylinositol-3,4,5-trisphosphate 3-phosphatase, nuclear
   h2o + 1-phosphatidyl-1d-myo-inositol 3,4,5-trisphosphate(7-) -> phosphate + phosphatidylinositol 4,5-bisphosphate  (nucleus)
   Genes: Pten

49. phosphatidylinositol 4,5-bisphosphate 3-kinase, nuclear
   atp c10h12n5o13p3 + phosphatidylinositol 4,5-bisphosphate -> proton + adp c10h12n5o10p2 + 1-phosphatidyl-1d-myo-inositol 3,4,5-trisphosphate(7-)  (nucleus)

Subsystem: INOSITOL PHOSPHATE METABOLISM